Inositol phosphate metabolism - Pseudomonas monteilii SB3101
KEGG pathway pmot00562
Organism: Pseudomonas monteilii SB3101 (Prokaryotes > Bacteria > other Gammaproteobacteria > Pseudomonas)
The steps and any description are KEGG's general ones. This genome's genes are matched to them by orthology.
Class: Metabolism > Carbohydrate metabolism

Reactions:
- 1D-myo-Inositol 3-phosphate => myo-Inositol. 1D-myo-Inositol 3-phosphate + H2O <=> myo-Inositol + Orthophosphate (R01187, EC 3.1.3.25). Catalysed by myo-inositol-1(or 4)-monophosphatase: X970_02740.
- Inositol 1-phosphate => myo-Inositol. Inositol 1-phosphate + H2O <=> myo-Inositol + Orthophosphate (R01185, EC 3.1.3.25). Catalysed by myo-inositol-1(or 4)-monophosphatase: X970_02740.
- 3-Oxopropanoate => Acetyl-CoA. 3-Oxopropanoate + CoA + NAD+ <=> Acetyl-CoA + CO2 + NADH + H+ (R00705, EC 1.2.1.18, 1.2.1.27). Catalysed by malonate-semialdehyde dehydrogenase (acetylating) / methylmalonate-semialdehyde dehydrogenase: X970_01405, X970_21860.
- 3-Oxopropanoate => Acetyl-CoA. 3-Oxopropanoate + CoA + NADP+ <=> Acetyl-CoA + CO2 + NADPH + H+ (R00706, EC 1.2.1.18). Catalysed by malonate-semialdehyde dehydrogenase (acetylating) / methylmalonate-semialdehyde dehydrogenase: X970_01405, X970_21860.
- Glycerone phosphate => D-Glyceraldehyde 3-phosphate. D-Glyceraldehyde 3-phosphate <=> Glycerone phosphate (R01015, EC 5.3.1.1). Catalysed by triosephosphate isomerase (TIM): X970_22145.
- myo-Inositol 4-phosphate => myo-Inositol. myo-Inositol 4-phosphate + H2O <=> myo-Inositol + Orthophosphate (R01186, EC 3.1.3.25). Catalysed by myo-inositol-1(or 4)-monophosphatase: X970_02740.
